One subsystem of model_thermofilum_v4 (SophiaSantos/DesignOptimizationMicrobialCommunities), a genome-scale metabolic model of an organism or community that the file does not name: 307 reactions and 173 genes (part 2 of 2).

151. UDP-glucose + alpha-D-Galactose 1-phosphate <=> D-Glucose 1-phosphate + UDP-alpha-D-galactose, EC 2.7.7.12
   alpha-D-Galactose 1-phosphate + UDP-glucose ⇌ D-Glucose 1-phosphate + UDP-alpha-D-galactose  (cytoplasmic)
   Genes: N186_RS06565

152. UDP-alpha-D-galactose + D-Glucose <=> UDP + Lactose, EC 2.4.1.22
   D-Glucose + UDP-alpha-D-galactose ⇌ UDP + Lactose  (cytoplasmic)

153. Lactose + H2O <=> alpha-D-Glucose + D-Galactose, EC 3.2.1.23, 3.2.1.108
   Lactose + H2O ⇌ D-Galactose + alpha-D-Glucose  (cytoplasmic)
   Genes: N186_RS03725 or N186_RS06555

154. D-Galactose <=> alpha-D-Galactose, EC 5.1.3.3
   D-Galactose ⇌ alpha-D-Galactose  (cytoplasmic)

155. ATP + alpha-D-Galactose <=> ADP + alpha-D-Galactose 1-phosphate, EC 2.7.1.6
   alpha-D-Galactose + ATP ⇌ ADP + alpha-D-Galactose 1-phosphate  (cytoplasmic)
   Genes: N186_RS06575

156. alpha-D-Glucose <=> D-Fructose, EC 5.3.1.5
   alpha-D-Glucose ⇌ D-Fructose  (cytoplasmic)

157. ATP + D-Fructose <=> ADP + D-Fructose 6-phosphate, EC 2.7.1.1, 2.7.1.4
   D-Fructose + ATP ⇌ ADP + D-Fructose 6-phosphate  (cytoplasmic)
   Genes: N186_RS07290

158. D-Glucose 6-phosphate <=> D-Fructose 6-phosphate, EC 5.3.1.9
   D-Glucose 6-phosphate ⇌ D-Fructose 6-phosphate  (cytoplasmic)
   Genes: N186_RS04475

159. D-Fructose 1,6-bisphosphate + H2O <=> D-Fructose 6-phosphate + Orthophosphate, EC 3.1.3.11
   D-Fructose 1,6-bisphosphate + H2O ⇌ Orthophosphate + D-Fructose 6-phosphate  (cytoplasmic)
   Genes: N186_RS01805 or N186_RS01785

160. ATP + D-Fructose <=> ADP + beta-D-Fructose 6-phosphate, EC 2.7.1.1, 2.7.1.4
   D-Fructose + ATP ⇌ ADP + beta-D-Fructose 6-phosphate  (cytoplasmic)
   Genes: N186_RS07290

161. beta-D-Glucose 6-phosphate <=> beta-D-Fructose 6-phosphate, EC 5.3.1.9
   beta-D-Glucose 6-phosphate ⇌ beta-D-Fructose 6-phosphate  (cytoplasmic)
   Genes: N186_RS04475

162. D-Mannose 6-phosphate <=> beta-D-Fructose 6-phosphate, EC 5.3.1.8
   D-Mannose 6-phosphate ⇌ beta-D-Fructose 6-phosphate  (cytoplasmic)
   Genes: N186_RS04475

163. alpha-D-Glucose 6-phosphate <=> beta-D-Fructose 6-phosphate, EC 5.3.1.9
   alpha-D-Glucose 6-phosphate ⇌ beta-D-Fructose 6-phosphate  (cytoplasmic)
   Genes: N186_RS04475

164. beta-D-Fructose 1,6-bisphosphate + H2O <=> beta-D-Fructose 6-phosphate + Orthophosphate, EC 3.1.3.11
   H2O + beta-D-Fructose 1,6-bisphosphate ⇌ Orthophosphate + beta-D-Fructose 6-phosphate  (cytoplasmic)
   Genes: N186_RS01785 or N186_RS01805

165. Sedoheptulose 7-phosphate + D-Glyceraldehyde 3-phosphate <=> D-Erythrose 4-phosphate + beta-D-Fructose 6-phosphate, EC 2.2.1.2
   D-Glyceraldehyde 3-phosphate + Sedoheptulose 7-phosphate ⇌ D-Erythrose 4-phosphate + beta-D-Fructose 6-phosphate  (cytoplasmic)

166. NAD+ + D-Sorbitol <=> NADH + H+ + D-Fructose, EC 1.1.1.14, 1.1.1.15
   NAD+ + D-Sorbitol ⇌ D-Fructose + NADH + H+  (cytoplasmic)

167. D-Mannose <=> D-Fructose, EC 5.3.1.7
   D-Mannose ⇌ D-Fructose  (cytoplasmic)

168. H2O + Sucrose <=> D-Glucose + D-Fructose, EC 3.2.1.26, 3.2.1.20, 3.2.1.10, 3.2.1.48
   H2O + Sucrose ⇌ D-Fructose + D-Glucose  (cytoplasmic)
   Genes: N186_RS08540

169. Maltose + H2O <=> 2 D-Glucose, EC 3.2.1.20
   Maltose + H2O ⇌ 2 D-Glucose  (cytoplasmic)
   Genes: N186_RS08540

170. Cellobiose + H2O <=> 2 D-Glucose, EC 3.2.1.74, 3.2.1.21
   Cellobiose + H2O ⇌ 2 D-Glucose  (cytoplasmic)
   Genes: N186_RS03725 or N186_RS00225

171. UDP-glucose + 5 D-Glucose <=> 5 H2O + UDP + Cellulose, EC 2.4.1.12
   5 D-Glucose + UDP-glucose ⇌ UDP + Cellulose + 5 H2O  (cytoplasmic)
   Genes: N186_RS09030

172. ATP + D-Glucose <=> ADP + D-Glucose 6-phosphate, EC 2.7.1.2, 2.7.1.1
   D-Glucose + ATP ⇌ ADP + D-Glucose 6-phosphate  (cytoplasmic)
   Genes: N186_RS05865

173. D-Glucose 1-phosphate <=> D-Glucose 6-phosphate, EC 5.4.2.2, 5.4.2.5
   D-Glucose 1-phosphate ⇌ D-Glucose 6-phosphate  (cytoplasmic)

174. D-Glucose 6-phosphate => 1D-myo-Inositol 3-phosphate, EC 5.5.1.4
   D-Glucose 6-phosphate → 1D-myo-Inositol 3-phosphate  (cytoplasmic)
   Genes: N186_RS00310

175. 1D-myo-Inositol 3-phosphate + H2O => myo-Inositol + Orthophosphate, EC 3.1.3.25
   1D-myo-Inositol 3-phosphate + H2O → myo-Inositol + Orthophosphate  (cytoplasmic)

176. myo-Inositol + NAD+ <=> 2,4,6/3,5-Pentahydroxycyclohexanone + NADH + H+, EC 1.13.99.1
   myo-Inositol + NAD+ ⇌ 2,4,6/3,5-Pentahydroxycyclohexanone + NADH + H+  (cytoplasmic)

177. scyllo-Inositol + NAD+ <=> 2,4,6/3,5-Pentahydroxycyclohexanone + NADH + H+, EC 1.1.1.370
   scyllo-Inositol + NAD+ ⇌ 2,4,6/3,5-Pentahydroxycyclohexanone + NADH + H+  (cytoplasmic)
   Genes: N186_RS04780

178. ATP + alpha-D-Glucose <=> ADP + alpha-D-Glucose 6-phosphate, EC 2.7.1.2, 2.7.1.1
   alpha-D-Glucose + ATP ⇌ ADP + alpha-D-Glucose 6-phosphate  (cytoplasmic)
   Genes: N186_RS05865

179. alpha-D-Glucose 6-phosphate <=> beta-D-Glucose 6-phosphate, EC 5.3.1.9, 5.1.3.15
   alpha-D-Glucose 6-phosphate ⇌ beta-D-Glucose 6-phosphate  (cytoplasmic)
   Genes: N186_RS04475

180. D-Glucose 1-phosphate <=> alpha-D-Glucose 6-phosphate, EC 5.4.2.2, 5.4.2.5
   D-Glucose 1-phosphate ⇌ alpha-D-Glucose 6-phosphate  (cytoplasmic)

181. D-Sorbitol + NADP+ <=> alpha-D-Glucose + NADPH + H+, EC 1.1.1.21
   NADP+ + D-Sorbitol ⇌ NADPH + alpha-D-Glucose + H+  (cytoplasmic)

182. UDP-glucose <=> UDP-alpha-D-galactose, EC 5.1.3.2
   UDP-glucose ⇌ UDP-alpha-D-galactose  (cytoplasmic)
   Genes: N186_RS06830 or N186_RS08635

183. ATP + D-Glucose 1-phosphate => Diphosphate + ADP-glucose, EC 2.7.7.27
   D-Glucose 1-phosphate + ATP → Diphosphate + ADP-glucose  (cytoplasmic)

184. UTP + D-Glucose 1-phosphate <=> Diphosphate + UDP-glucose, EC 2.7.7.64, 2.7.7.9
   D-Glucose 1-phosphate + UTP ⇌ Diphosphate + UDP-glucose  (cytoplasmic)
   Genes: N186_RS01440 or N186_RS00735

185. UDP-glucose + ROH => UDP + beta-D-Glucoside, EC 2.4.1.35
   ROH + UDP-glucose → UDP + beta-D-Glucoside  (cytoplasmic)

186. beta-D-Glucoside + H2O => D-Glucose + ROH, EC 3.2.1.21
   H2O + beta-D-Glucoside → D-Glucose + ROH  (cytoplasmic)
   Genes: N186_RS00225 or N186_RS03725

187. ATP + UDP <=> ADP + UTP, EC 2.7.4.6
   UDP + ATP ⇌ ADP + UTP  (cytoplasmic)

188. ATP + UTP + Ammonia => ADP + Orthophosphate + CTP, EC 6.3.4.2
   UTP + Ammonia + ATP → CTP + ADP + Orthophosphate  (cytoplasmic)
   Genes: N186_RS06805 or N186_RS03295

189. Thioredoxin + CTP <=> Thioredoxin disulfide + H2O + dCTP, EC 1.17.4.2
   CTP + Thioredoxin ⇌ dCTP + Thioredoxin disulfide + H2O  (cytoplasmic)
   Genes: N186_RS02595

190. dGTP + Thioredoxin disulfide + H2O <=> GTP + Thioredoxin, EC 1.17.4.2
   dGTP + Thioredoxin disulfide + H2O ⇌ GTP + Thioredoxin  (cytoplasmic)
   Genes: N186_RS02595

191. Thioredoxin + 3'-Phosphoadenylyl sulfate => Thioredoxin disulfide + Sulfite + Adenosine 3',5'-bisphosphate, EC 1.8.4.8
   Thioredoxin + 3'-Phosphoadenylyl sulfate → Thioredoxin disulfide + Sulfite + Adenosine 3',5'-bisphosphate  (cytoplasmic)

192. Hydrogen sulfide + 3 NADP+ + 3 H2O <=> Sulfite + 3 NADPH + 3 H+, EC 1.8.1.2
   3 NADP+ + 3 H2O + Hydrogen sulfide ⇌ 3 NADPH + Sulfite + 3 H+  (cytoplasmic)

193. H2O (cytop) + Sulfite (cytop) + 2 Ferrocytochrome c (cytop) => Sulfate (cytop) + 2 H+ (pmf_) + 2 Ferricytochrome c (cytop), EC 1.8.2.1
   2 Ferrocytochrome c [cytoplasmic] + Sulfite [cytoplasmic] + H2O [cytoplasmic] → 2 Ferricytochrome c [cytoplasmic] + 2 H+ [PMF] + Sulfate [cytoplasmic]

194. L-Cystine + Sulfate + 2 H+ <=> H2O + L-Cysteine + S-Sulfo-L-cysteine, EC 1.8.4.3
   L-Cystine + 2 H+ + Sulfate ⇌ L-Cysteine + S-Sulfo-L-cysteine + H2O  (cytoplasmic)

195. 2 H2O + L-Cysteine => 3-Sulfino-L-alanine + 4 H+, EC 1.13.11.20
   L-Cysteine + 2 H2O → 3-Sulfino-L-alanine + 4 H+  (cytoplasmic)

196. Thioredoxin + ADP => Thioredoxin disulfide + H2O + dADP, EC 1.17.4.1
   ADP + Thioredoxin → dADP + Thioredoxin disulfide + H2O  (cytoplasmic)

197. ATP + dAMP <=> ADP + dADP, EC 2.7.4.3, 2.7.4.11
   dAMP + ATP ⇌ ADP + dADP  (cytoplasmic)
   Genes: N186_RS03390 or N186_RS01715 or N186_RS00880

198. dCTP + H2O <=> dUTP + Ammonia, EC 3.5.4.13
   dCTP + H2O ⇌ dUTP + Ammonia  (cytoplasmic)
   Genes: N186_RS01580

199. dUTP + H2O => dUMP + Diphosphate, EC 3.6.1.23
   dUTP + H2O → dUMP + Diphosphate  (cytoplasmic)

200. dUMP + H2O <=> Deoxyuridine + Orthophosphate, EC 3.1.3.89, 3.1.3.5
   dUMP + H2O ⇌ Deoxyuridine + Orthophosphate  (cytoplasmic)
   Genes: N186_RS00670 or N186_RS01590

201. ATP + H2O + L-Glutamine + tRNA(Gln) => Diphosphate + AMP + Glutaminyl-tRNA, EC 6.1.1.18
   L-Glutamine + ATP + H2O + tRNA(Gln) → Glutaminyl-tRNA + Diphosphate + AMP  (cytoplasmic)

202. ATP + Xanthosine 5'-phosphate + L-Glutamine + H2O => AMP + Diphosphate + GMP + L-Glutamate, EC 6.3.5.2
   L-Glutamine + ATP + H2O + Xanthosine 5'-phosphate → Diphosphate + AMP + L-Glutamate + GMP  (cytoplasmic)
   Genes: N186_RS05015

203. 2 ATP + H2O + L-Glutamine + H+ + HCO3- => Orthophosphate + 2 ADP + L-Glutamate + Carbamoyl phosphate, EC 6.3.5.5
   L-Glutamine + 2 ATP + H2O + HCO3- + H+ → 2 ADP + Orthophosphate + L-Glutamate + Carbamoyl phosphate  (cytoplasmic)

204. Carbamoyl phosphate + L-Aspartate => Orthophosphate + N-Carbamoyl-L-aspartate, EC 2.1.3.2
   L-Aspartate + Carbamoyl phosphate → N-Carbamoyl-L-aspartate + Orthophosphate  (cytoplasmic)
   Genes: N186_RS01340

205. N-Carbamoyl-L-aspartate <=> (S)-Dihydroorotate + H2O, EC 3.5.2.3
   N-Carbamoyl-L-aspartate ⇌ H2O + (S)-Dihydroorotate  (cytoplasmic)
   Genes: N186_RS06785

206. (S)-Dihydroorotate + NAD+ <=> Orotate + H+ + NADH, EC 2.4.1.373
   NAD+ + (S)-Dihydroorotate ⇌ Orotate + NADH + H+  (cytoplasmic)

207. L-Glutamine + H2O => L-Glutamate + Ammonia, EC 4.3.3.6, 6.3.5.13, 1.4.1.14, 1.4.1.13, 3.5.1.2, 4.3.2.10, 6.3.4.2, 1.4.7.1, 3.5.1.38, 6.3.5.2, 6.3.5.5, 6.3.5.4
   L-Glutamine + H2O → Ammonia + L-Glutamate  (cytoplasmic)
   Genes: N186_RS06805 or N186_RS05015 or N186_RS03295 or N186_RS00020

208. 3-Sulfinylpyruvate + H2O => Sulfite + Pyruvate
   3-Sulfinylpyruvate + H2O → Sulfite + Pyruvate  (cytoplasmic)

209. ATP + Acetoacetate + CoA => AMP + Diphosphate + Acetoacetyl-CoA, EC 6.2.1.16
   CoA + Acetoacetate + ATP → Acetoacetyl-CoA + Diphosphate + AMP  (cytoplasmic)

210. alpha-D-Glucosamine 1-phosphate <=> D-Glucosamine 6-phosphate, EC 5.4.2.10
   alpha-D-Glucosamine 1-phosphate ⇌ D-Glucosamine 6-phosphate  (cytoplasmic)
   Genes: N186_RS09040 or N186_RS05495 or N186_RS05490

211. O-Phospho-L-serine + Hydrogen sulfide => L-Cysteine + Orthophosphate, EC 2.5.1.65, 2.5.1.47
   O-Phospho-L-serine + Hydrogen sulfide → L-Cysteine + Orthophosphate  (cytoplasmic)
   Genes: N186_RS08295 or N186_RS00680

212. ATP + dGMP <=> ADP + dGDP, EC 2.7.4.8, 2.7.4.12
   dGMP + ATP ⇌ ADP + dGDP  (cytoplasmic)

213. IMP + NAD+ + H2O <=> Xanthosine 5'-phosphate + NADH + H+, EC 1.1.1.205
   IMP + NAD+ + H2O ⇌ NADH + Xanthosine 5'-phosphate + H+  (cytoplasmic)
   Genes: N186_RS05005

214. ATP + Xanthosine 5'-phosphate + Ammonia => AMP + Diphosphate + GMP, EC 6.3.5.2
   Ammonia + ATP + Xanthosine 5'-phosphate → Diphosphate + AMP + GMP  (cytoplasmic)
   Genes: N186_RS05015

215. Xanthosine 5'-phosphate + H2O => Xanthosine + Orthophosphate, EC 3.1.3.5
   H2O + Xanthosine 5'-phosphate → Xanthosine + Orthophosphate  (cytoplasmic)
   Genes: N186_RS01590

216. Xanthine + alpha-D-Ribose 1-phosphate => Xanthosine + Orthophosphate, EC 2.4.2.1
   Xanthosine + Orthophosphate → Xanthine + alpha-D-Ribose 1-phosphate  (cytoplasmic)
   Genes: N186_RS01195 or N186_RS01505 or N186_RS01205 or N186_RS07405

217. ATP + D-Ribose 5-phosphate <=> AMP + 5-Phospho-alpha-D-ribose 1-diphosphate, EC 2.7.6.1
   D-Ribose 5-phosphate + ATP ⇌ AMP + 5-Phospho-alpha-D-ribose 1-diphosphate  (cytoplasmic)
   Genes: N186_RS02505 or N186_RS02855

218. ADP-5-ethyl-4-methylthiazole-2-carboxylate + H2O => 2-(2-Carboxy-4-methylthiazol-5-yl)ethyl phosphate + AMP
   ADP-5-ethyl-4-methylthiazole-2-carboxylate + H2O → AMP + 2-(2-Carboxy-4-methylthiazol-5-yl)ethyl phosphate  (cytoplasmic)

219. H+ + 4-Amino-5-hydroxymethyl-2-methylpyrimidine diphosphate + 2-(2-Carboxy-4-methylthiazol-5-yl)ethyl phosphate => Diphosphate + CO2 + Thiamin monophosphate, EC 2.5.1.3
   4-Amino-5-hydroxymethyl-2-methylpyrimidine diphosphate + 2-(2-Carboxy-4-methylthiazol-5-yl)ethyl phosphate + H+ → Diphosphate + Thiamin monophosphate + CO2  (cytoplasmic)
   Genes: N186_RS06285

220. ATP + Thiamin monophosphate => ADP + Thiamin diphosphate, EC 2.7.4.16
   Thiamin monophosphate + ATP → ADP + Thiamin diphosphate  (cytoplasmic)
   Genes: N186_RS04340 or N186_RS00145 or N186_RS03255

221. Thiamin diphosphate + H2O <=> Thiamin monophosphate + Orthophosphate, EC 3.6.1.15
   Thiamin diphosphate + H2O ⇌ Thiamin monophosphate + Orthophosphate  (cytoplasmic)
   Genes: N186_RS06170

222. H2O + Thiamin monophosphate => Thiamine + Orthophosphate, EC 3.1.3.100, 3.1.3.1, 3.1.3.2
   Thiamin monophosphate + H2O → Orthophosphate + Thiamine  (cytoplasmic)

223. 4-Amino-5-hydroxymethyl-2-methylpyrimidine + 5-(2-Hydroxyethyl)-4-methylthiazole + H+ => Thiamine + H2O, EC 3.5.99.2
   Thiamine + H2O → 5-(2-Hydroxyethyl)-4-methylthiazole + 4-Amino-5-hydroxymethyl-2-methylpyrimidine + H+  (cytoplasmic)

224. ATP + 4-Amino-5-hydroxymethyl-2-methylpyrimidine <=> ADP + 4-Amino-2-methyl-5-(phosphooxymethyl)pyrimidine, EC 2.7.1.49
   ATP + 4-Amino-5-hydroxymethyl-2-methylpyrimidine ⇌ ADP + 4-Amino-2-methyl-5-(phosphooxymethyl)pyrimidine  (cytoplasmic)

225. ATP + 4-Amino-2-methyl-5-(phosphooxymethyl)pyrimidine <=> ADP + 4-Amino-5-hydroxymethyl-2-methylpyrimidine diphosphate, EC 2.7.4.7
   ATP + 4-Amino-2-methyl-5-(phosphooxymethyl)pyrimidine ⇌ 4-Amino-5-hydroxymethyl-2-methylpyrimidine diphosphate + ADP  (cytoplasmic)
   Genes: N186_RS06285

226. H+ + 4-Amino-5-hydroxymethyl-2-methylpyrimidine diphosphate + 4-Methyl-5-(2-phosphooxyethyl)thiazole <=> Diphosphate + Thiamin monophosphate, EC 2.5.1.3
   4-Amino-5-hydroxymethyl-2-methylpyrimidine diphosphate + H+ + 4-Methyl-5-(2-phosphooxyethyl)thiazole ⇌ Diphosphate + Thiamin monophosphate  (cytoplasmic)
   Genes: N186_RS06285

227. ATP + 5-(2-Hydroxyethyl)-4-methylthiazole <=> ADP + 4-Methyl-5-(2-phosphooxyethyl)thiazole, EC 2.7.1.50
   5-(2-Hydroxyethyl)-4-methylthiazole + ATP ⇌ ADP + 4-Methyl-5-(2-phosphooxyethyl)thiazole  (cytoplasmic)

228. Thiamin diphosphate + ADP <=> Thiamin triphosphate + AMP, EC 2.7.4.3
   ADP + Thiamin diphosphate ⇌ AMP + Thiamin triphosphate  (cytoplasmic)
   Genes: N186_RS01715 or N186_RS03390 or N186_RS00880

229. L-Serine + Indole => L-Tryptophan + H2O, EC 4.2.1.122, 4.2.1.20
   L-Serine + Indole → L-Tryptophan + H2O  (cytoplasmic)
   Genes: N186_RS07300

230. ATP + Nicotinate D-ribonucleotide => Diphosphate + Deamino-NAD+, EC 2.7.7.18, 2.7.7.1
   Nicotinate D-ribonucleotide + ATP → Diphosphate + Deamino-NAD+  (cytoplasmic)
   Genes: N186_RS01305 or N186_RS03140

231. ATP + Deamino-NAD+ + Ammonia => AMP + Diphosphate + NAD+, EC 6.3.1.5, 6.3.5.1
   Ammonia + Deamino-NAD+ + ATP → Diphosphate + AMP + NAD+  (cytoplasmic)
   Genes: N186_RS04925 or N186_RS05085

232. Orthophosphate + Pyridoxal phosphate + 2 Ammonia + L-Histidine => 2 CO2 + 8 H+ + 2 4-Amino-2-methyl-5-(phosphooxymethyl)pyrimidine
   L-Histidine + 2 Ammonia + Pyridoxal phosphate + Orthophosphate → 2 CO2 + 8 H+ + 2 4-Amino-2-methyl-5-(phosphooxymethyl)pyrimidine  (cytoplasmic)

233. L-Arginine <=> Agmatine + CO2, EC 4.1.1.19
   L-Arginine ⇌ Agmatine + CO2  (cytoplasmic)
   Genes: N186_RS05705

234. Agmatine + H2O => Putrescine + Urea, EC 3.5.3.11
   Agmatine + H2O → Putrescine + Urea  (cytoplasmic)
   Genes: N186_RS03645

235. L-Arginine + H2O <=> L-Ornithine + Urea, EC 3.5.3.1
   L-Arginine + H2O ⇌ L-Ornithine + Urea  (cytoplasmic)

236. L-Ornithine => L-Proline + Ammonia, EC 4.3.1.12
   L-Ornithine → Ammonia + L-Proline  (cytoplasmic)
   Genes: N186_RS07980

237. L-Proline + NADP+ <=> (S)-1-Pyrroline-5-carboxylate + NADPH + H+, EC 1.5.1.2
   NADP+ + L-Proline ⇌ NADPH + (S)-1-Pyrroline-5-carboxylate + H+  (cytoplasmic)
   Genes: N186_RS00795

238. L-Proline + NAD+ <=> (S)-1-Pyrroline-5-carboxylate + NADH + H+, EC 1.5.1.21, 1.5.1.49, 1.5.1.1
   NAD+ + L-Proline ⇌ (S)-1-Pyrroline-5-carboxylate + NADH + H+  (cytoplasmic)

239. L-Ornithine => Putrescine + CO2, EC 4.1.1.17
   L-Ornithine → Putrescine + CO2  (cytoplasmic)

240. NADPH + H+ + Putrescine + L-Aspartate 4-semialdehyde <=> H2O + NADP+ + Carboxyspermidine, EC 1.5.1.43
   Putrescine + NADPH + L-Aspartate 4-semialdehyde + H+ ⇌ NADP+ + H2O + Carboxyspermidine  (cytoplasmic)
   Genes: N186_RS06945

241. Carboxyspermidine => Spermidine + CO2, EC 4.1.1.96
   Carboxyspermidine → Spermidine + CO2  (cytoplasmic)

242. Putrescine + S-Adenosylmethioninamine <=> H+ + 5'-Methylthioadenosine + Spermidine, EC 2.5.1.16
   Putrescine + S-Adenosylmethioninamine ⇌ Spermidine + 5'-Methylthioadenosine + H+  (cytoplasmic)
   Genes: N186_RS01475 or N186_RS00095 or N186_RS07295

243. Orthophosphate + 5'-Methylthioadenosine => S-Methyl-5-thio-D-ribose 1-phosphate + Adenine, EC 2.4.2.28
   Orthophosphate + 5'-Methylthioadenosine → S-Methyl-5-thio-D-ribose 1-phosphate + Adenine  (cytoplasmic)
   Genes: N186_RS01205 or N186_RS04295 or N186_RS07405

244. S-Methyl-5-thio-D-ribose 1-phosphate <=> S-Methyl-5-thio-D-ribulose 1-phosphate, EC 5.3.1.23
   S-Methyl-5-thio-D-ribose 1-phosphate ⇌ S-Methyl-5-thio-D-ribulose 1-phosphate  (cytoplasmic)
   Genes: N186_RS02070 or N186_RS02845

245. S-Methyl-5-thio-D-ribulose 1-phosphate => 2,3-Diketo-5-methylthiopentyl-1-phosphate + H2O, EC 4.2.1.109
   S-Methyl-5-thio-D-ribulose 1-phosphate → 2,3-Diketo-5-methylthiopentyl-1-phosphate + H2O  (cytoplasmic)

246. 2,3-Diketo-5-methylthiopentyl-1-phosphate + H2O => 1,2-Dihydroxy-5-(methylthio)pent-1-en-3-one + Orthophosphate, EC 3.1.3.77
   2,3-Diketo-5-methylthiopentyl-1-phosphate + H2O → 1,2-Dihydroxy-5-(methylthio)pent-1-en-3-one + Orthophosphate  (cytoplasmic)

247. 2 H2O + 1,2-Dihydroxy-5-(methylthio)pent-1-en-3-one => Formate + 4 H+ + 4-Methylthio-2-oxobutanoic acid, EC 1.13.11.54
   1,2-Dihydroxy-5-(methylthio)pent-1-en-3-one + 2 H2O → 4-Methylthio-2-oxobutanoic acid + 4 H+ + Formate  (cytoplasmic)

248. Formate + NAD+ => H+ + CO2 + NADH, EC 1.17.1.9
   NAD+ + Formate → CO2 + NADH + H+  (cytoplasmic)
   Genes: N186_RS07385

249. Hydroxyproline + NADP+ <=> L-1-Pyrroline-3-hydroxy-5-carboxylate + NADPH + H+, EC 1.5.1.2
   Hydroxyproline + NADP+ ⇌ NADPH + L-1-Pyrroline-3-hydroxy-5-carboxylate + H+  (cytoplasmic)
   Genes: N186_RS00795

250. Hydroxyproline + NAD+ <=> L-1-Pyrroline-3-hydroxy-5-carboxylate + NADH + H+, EC 1.5.1.2
   Hydroxyproline + NAD+ ⇌ L-1-Pyrroline-3-hydroxy-5-carboxylate + NADH + H+  (cytoplasmic)
   Genes: N186_RS00795

251. Lactose 6'-phosphate + H2O <=> beta-D-Glucose + D-Galactose 6-phosphate, EC 3.2.1.85
   Lactose 6'-phosphate + H2O ⇌ beta-D-Glucose + D-Galactose 6-phosphate  (cytoplasmic)
   Genes: N186_RS00340

252. D-Galactose 6-phosphate <=> D-Tagatose 6-phosphate, EC 5.3.1.26
   D-Galactose 6-phosphate ⇌ D-Tagatose 6-phosphate  (cytoplasmic)

253. D-Tagatose 6-phosphate + ATP <=> D-Tagatose 1,6-bisphosphate + ADP, EC 2.7.1.144, 2.7.1.56, 2.7.1.11
   D-Tagatose 6-phosphate + ATP ⇌ D-Tagatose 1,6-bisphosphate + ADP  (cytoplasmic)

254. Orthophosphate + Diphosphate + S-Adenosyl-L-methionine => ATP + L-Methionine + H2O, EC 2.5.1.6
   Diphosphate + S-Adenosyl-L-methionine + Orthophosphate → L-Methionine + ATP + H2O  (cytoplasmic)
   Genes: N186_RS04885

255. ATP + GDP => ADP + GTP, EC 2.7.4.6
   ATP + GDP → ADP + GTP  (cytoplasmic)

256. Cellodextrin + 4 H2O => 4 D-Glucose + Cellobiose, EC 3.2.1.74, 3.2.1.21
   4 H2O + Cellodextrin → 4 D-Glucose + Cellobiose  (cytoplasmic)
   Genes: N186_RS00225 or N186_RS03725

257. AMP + H2O => Adenosine + Orthophosphate, EC 3.1.3.5
   AMP + H2O → Adenosine + Orthophosphate  (cytoplasmic)
   Genes: N186_RS01590

258. Choline + NAD+ <=> Betaine aldehyde + NADH + H+, EC 1.1.1.1
   Choline + NAD+ ⇌ Betaine aldehyde + NADH + H+  (cytoplasmic)
   Genes: N186_RS06175 or N186_RS09205

259. Choline + NADP+ <=> Betaine aldehyde + NADPH + H+, EC 1.1.1.1
   NADP+ + Choline ⇌ NADPH + Betaine aldehyde + H+  (cytoplasmic)
   Genes: N186_RS06175 or N186_RS09205

260. 2 H2O + D-Ribulose 1,5-bisphosphate => 4 H+ + 3-Phospho-D-glycerate + 2-Phosphoglycolate, EC 4.1.1.39
   D-Ribulose 1,5-bisphosphate + 2 H2O → 2-Phosphoglycolate + 3-Phospho-D-glycerate + 4 H+  (cytoplasmic)
   Genes: N186_RS07095

261. 2-Phosphoglycolate + H2O => Glycolate + Orthophosphate, EC 3.1.3.18
   2-Phosphoglycolate + H2O → Glycolate + Orthophosphate  (cytoplasmic)
   Genes: N186_RS06710 or N186_RS07375 or N186_RS06505

262. Glycolate + NAD+ <=> Glyoxylate + NADH + H+, EC 1.1.1.29, 1.1.1.26
   Glycolate + NAD+ ⇌ Glyoxylate + NADH + H+  (cytoplasmic)
   Genes: N186_RS05475 or N186_RS09295

263. ITP + H2O => IMP + Diphosphate, EC 3.6.1.8, 3.6.1.66
   ITP + H2O → Diphosphate + IMP  (cytoplasmic)
   Genes: N186_RS00320 or N186_RS05950

264. ATP + H+ + Nicotinamide D-ribonucleotide <=> NAD+ + Diphosphate, EC 2.7.1.82
   Nicotinamide D-ribonucleotide + ATP + H+ ⇌ Diphosphate + NAD+  (cytoplasmic)

265. Starch + H2O => Maltose + Dextrin, EC 3.2.1.133, 3.2.1.2, 3.2.1.1
   H2O + Starch → Dextrin + Maltose  (cytoplasmic)
   Genes: N186_RS01555 or N186_RS08045 or N186_RS05435

266. ATP + AMP => 2 ADP, EC 2.7.4.3
   AMP + ATP → 2 ADP  (cytoplasmic)
   Genes: N186_RS03390 or N186_RS00880 or N186_RS01715

267. FAD + H2O => AMP + FMN, EC 3.6.1.9, 3.6.1.18
   FAD + H2O → AMP + FMN  (cytoplasmic)

268. ATP + Glycerol <=> ADP + sn-Glycerol 3-phosphate, EC 2.7.1.30
   ATP + Glycerol ⇌ ADP + sn-Glycerol 3-phosphate  (cytoplasmic)
   Genes: N186_RS06810 or N186_RS05600 or N186_RS07175 or N186_RS06635 or N186_RS06725

269. Sedoheptulose 1,7-bisphosphate + H2O => Sedoheptulose 7-phosphate + Orthophosphate, EC 3.1.3.11, 3.1.3.37
   Sedoheptulose 1,7-bisphosphate + H2O → Sedoheptulose 7-phosphate + Orthophosphate  (cytoplasmic)
   Genes: N186_RS01805 or N186_RS01785

270. ATP + NAD+ <=> ADP + NADP+, EC 2.7.1.23
   ATP + NAD+ ⇌ NADP+ + ADP  (cytoplasmic)
   Genes: N186_RS03470

271. Carbamate <=> Ammonia + CO2, EC 4.2.1.104, 3.5.1.110
   Carbamate ⇌ Ammonia + CO2  (cytoplasmic)

272. ADP + ATP => Orthophosphate + P1,P4-Bis(5'-adenosyl)tetraphosphate, EC 2.7.7.53
   ADP + ATP → P1,P4-Bis(5'-adenosyl)tetraphosphate + Orthophosphate  (cytoplasmic)
   Genes: N186_RS04105

273. P1,P4-Bis(5'-adenosyl)tetraphosphate + H2O <=> ATP + AMP, EC 3.6.1.61, 3.6.1.17
   P1,P4-Bis(5'-adenosyl)tetraphosphate + H2O ⇌ AMP + ATP  (cytoplasmic)
   Genes: N186_RS06190

274. ATP + Adenylyl sulfate <=> ADP + 3'-Phosphoadenylyl sulfate, EC 2.7.1.25
   ATP + Adenylyl sulfate ⇌ ADP + 3'-Phosphoadenylyl sulfate  (cytoplasmic)

275. S-Adenosyl-L-methionine + H+ => S-Adenosylmethioninamine + CO2, EC 4.1.1.50
   S-Adenosyl-L-methionine + H+ → CO2 + S-Adenosylmethioninamine  (cytoplasmic)
   Genes: N186_RS03395

276. CO2 + NADPH + H+ => Formate + NADP+, EC 1.17.1.10
   NADPH + CO2 + H+ → NADP+ + Formate  (cytoplasmic)

277. Orotidine 5'-phosphate => UMP + CO2, EC 4.1.1.23
   Orotidine 5'-phosphate → CO2 + UMP  (cytoplasmic)
   Genes: N186_RS06765

278. ATP + UMP <=> ADP + UDP, EC 2.7.4.4, 2.7.4.22, 2.7.4.14
   ATP + UMP ⇌ UDP + ADP  (cytoplasmic)
   Genes: N186_RS03445

279. UMP + H2O <=> Uridine + Orthophosphate, EC 3.1.3.5
   UMP + H2O ⇌ Uridine + Orthophosphate  (cytoplasmic)
   Genes: N186_RS01590

280. Uracil + 5-Phospho-alpha-D-ribose 1-diphosphate => UMP + Diphosphate, EC 2.4.2.9
   Diphosphate + UMP → Uracil + 5-Phospho-alpha-D-ribose 1-diphosphate  (cytoplasmic)
   Genes: N186_RS08360 or N186_RS00455

281. dAMP + H2O => Deoxyadenosine + Orthophosphate, EC 3.1.3.89, 3.1.3.5
   dAMP + H2O → Deoxyadenosine + Orthophosphate  (cytoplasmic)
   Genes: N186_RS01590 or N186_RS00670

282. Adenine + 5-Phospho-alpha-D-ribose 1-diphosphate => AMP + Diphosphate, EC 2.4.2.7, 2.4.2.8
   Diphosphate + AMP → Adenine + 5-Phospho-alpha-D-ribose 1-diphosphate  (cytoplasmic)
   Genes: N186_RS06525

283. Orthophosphate + ADP <=> ATP + H2O, EC 3.6.1.8, 3.6.1.5, 3.6.1.15
   ADP + Orthophosphate ⇌ ATP + H2O  (cytoplasmic)
   Genes: N186_RS06170

284. L-Arginine <=> Agmatine + CO2, EC 4.1.1.19
   L-Arginine ⇌ CO2 + Agmatine  (extracellular)
   Genes: N186_RS05705

285. Pyridoxine + NADP+ <=> Pyridoxal + NADPH + H+, EC 1.1.1.65
   Pyridoxine + NADP+ ⇌ NADPH + Pyridoxal + H+  (cytoplasmic)

286. O-Phospho-L-serine + H2O => L-Serine + Orthophosphate, EC 3.1.3.3
   O-Phospho-L-serine + H2O → L-Serine + Orthophosphate  (cytoplasmic)

287. L-Serine => Pyruvate + Ammonia, EC 1.3.3.8
   L-Serine → Ammonia + Pyruvate  (cytoplasmic)

288. H2O + NAD+ => H+ + Nicotinamide + ADP-ribose, EC 3.2.2.5, 3.2.2.6
   NAD+ + H2O → Nicotinamide + ADP-ribose + H+  (cytoplasmic)

289. ADP-ribose + H2O => AMP + D-Ribose 5-phosphate, EC 3.6.1.53, 3.6.1.21, 3.6.1.13
   ADP-ribose + H2O → D-Ribose 5-phosphate + AMP  (cytoplasmic)
   Genes: N186_RS00245

290. ATP + (R)-Mevalonate <=> ADP + (R)-5-Phosphomevalonate, EC 2.7.1.36
   (R)-Mevalonate + ATP ⇌ (R)-5-Phosphomevalonate + ADP  (cytoplasmic)
   Genes: N186_RS05615 or N186_RS05330

291. (R)-5-Phosphomevalonate + ATP => Isopentenyl phosphate + ADP + Orthophosphate + CO2, EC 4.1.1.99
   (R)-5-Phosphomevalonate + ATP → Isopentenyl phosphate + ADP + CO2 + Orthophosphate  (cytoplasmic)

292. ATP + Isopentenyl phosphate <=> ADP + Isopentenyl diphosphate, EC 2.7.4.26
   Isopentenyl phosphate + ATP ⇌ ADP + Isopentenyl diphosphate  (cytoplasmic)
   Genes: N186_RS04230

293. Geranyl diphosphate + Isopentenyl diphosphate => Diphosphate + trans,trans-Farnesyl diphosphate, EC 2.5.1.10
   Geranyl diphosphate + Isopentenyl diphosphate → Diphosphate + trans,trans-Farnesyl diphosphate  (cytoplasmic)
   Genes: N186_RS01460

294. trans,trans-Farnesyl diphosphate + Isopentenyl diphosphate => Diphosphate + Geranylgeranyl diphosphate, EC 2.5.1.29
   Isopentenyl diphosphate + trans,trans-Farnesyl diphosphate → Diphosphate + Geranylgeranyl diphosphate  (cytoplasmic)
   Genes: N186_RS01460

295. Isopentenyl diphosphate <=> Dimethylallyl diphosphate, EC 5.3.3.2
   Isopentenyl diphosphate ⇌ Dimethylallyl diphosphate  (cytoplasmic)
   Genes: N186_RS02195

296. Dimethylallyl diphosphate + Isopentenyl diphosphate => Diphosphate + Geranyl diphosphate, EC 2.5.1.1
   Dimethylallyl diphosphate + Isopentenyl diphosphate → Geranyl diphosphate + Diphosphate  (cytoplasmic)
   Genes: N186_RS01460

297. ATP + D-Mannose <=> ADP + D-Mannose 6-phosphate, EC 2.7.1.1, 2.7.1.7
   D-Mannose + ATP ⇌ ADP + D-Mannose 6-phosphate  (cytoplasmic)

298. dGTP + H2O => dGMP + Diphosphate
   dGTP + H2O → Diphosphate + dGMP  (cytoplasmic)

299. dGMP + H2O => Deoxyguanosine + Orthophosphate, EC 3.1.3.89, 3.1.3.5
   dGMP + H2O → Orthophosphate + Deoxyguanosine  (cytoplasmic)
   Genes: N186_RS01590 or N186_RS00670

300. L-Asparagine + H2O => L-Aspartate + Ammonia, EC 3.5.5.4, 3.5.1.1, 3.5.1.38
   L-Asparagine + H2O → L-Aspartate + Ammonia  (cytoplasmic)
   Genes: N186_RS05575

301. ATP + L-Aspartate <=> ADP + 4-Phospho-L-aspartate, EC 2.7.2.4
   L-Aspartate + ATP ⇌ ADP + 4-Phospho-L-aspartate  (cytoplasmic)

302. NADPH + H+ + 4-Phospho-L-aspartate <=> Orthophosphate + NADP+ + L-Aspartate 4-semialdehyde, EC 1.2.1.11
   NADPH + H+ + 4-Phospho-L-aspartate ⇌ NADP+ + L-Aspartate 4-semialdehyde + Orthophosphate  (cytoplasmic)

303. NADPH + H+ + L-Aspartate 4-semialdehyde <=> NADP+ + L-Homoserine, EC 1.1.1.3
   NADPH + L-Aspartate 4-semialdehyde + H+ ⇌ L-Homoserine + NADP+  (cytoplasmic)

304. ATP + L-Homoserine => ADP + O-Phospho-L-homoserine, EC 2.7.1.39
   L-Homoserine + ATP → ADP + O-Phospho-L-homoserine  (cytoplasmic)

305. O-Phospho-L-homoserine + H2O => L-Threonine + Orthophosphate, EC 4.2.3.1
   H2O + O-Phospho-L-homoserine → L-Threonine + Orthophosphate  (cytoplasmic)
   Genes: N186_RS09180

306. L-Threonine => 2-Oxobutanoate + Ammonia, EC 4.3.1.19
   L-Threonine → 2-Oxobutanoate + Ammonia  (cytoplasmic)
   Genes: N186_RS04260

307. ATP + L-Aspartate + Ammonia => AMP + Diphosphate + L-Asparagine, EC 6.3.1.1, 6.3.5.4
   L-Aspartate + Ammonia + ATP → Diphosphate + L-Asparagine + AMP  (cytoplasmic)
   Genes: N186_RS00760

Subsystem: Metabolic pathways